R_bromii_L263 (cumbof/muODE): PWY-8279
Organism: an organism or community that the file does not name
106 reactions and 8 genes.

1. Butanoate:CoA ligase (AMP-forming) (rxn00873_c0), EC 6.2.1.2, 6.2.1.3
   ATP + CoA + Butyrate → PPi + H+ + AMP + Butyryl-CoA  (cytosol)
   Genes: NZ_DS480320_1_31

2. Palmitate:CoA ligase (AMP-forming) (rxn00947_c0), EC 6.2.1.2, 6.2.1.3
   ATP + CoA + Palmitate → PPi + H+ + AMP + Palmitoyl-CoA  (cytosol)
   Genes: NZ_DS480320_1_31

3. FACOAL140(ISO) (rxn05247_c0), EC 6.2.1.2, 6.2.1.3
   ATP + CoA + fa1 → PPi + AMP + fa1coa  (cytosol)
   Genes: NZ_DS480320_1_31

4. FACOAL150(anteiso) (rxn05248_c0), EC 6.2.1.2, 6.2.1.3
   ATP + CoA + fa4 → PPi + AMP + fa4coa  (cytosol)
   Genes: NZ_DS480320_1_31

5. FACOAL150(ISO) (rxn05249_c0), EC 6.2.1.2, 6.2.1.3
   ATP + CoA + fa3 → PPi + AMP + fa3coa  (cytosol)
   Genes: NZ_DS480320_1_31

6. FACOAL160(ISO) (rxn05250_c0), EC 6.2.1.2, 6.2.1.3
   ATP + CoA + fa6 → PPi + AMP + fa6coa  (cytosol)
   Genes: NZ_DS480320_1_31

7. FACOAL170(anteiso) (rxn05251_c0), EC 6.2.1.2, 6.2.1.3
   ATP + CoA + fa12 → PPi + AMP + fa12coa  (cytosol)
   Genes: NZ_DS480320_1_31

8. FACOAL170(ISO) (rxn05252_c0), EC 6.2.1.2, 6.2.1.3
   ATP + CoA + fa11 → PPi + AMP + fa11coa  (cytosol)
   Genes: NZ_DS480320_1_31

9. (3R)-3-Hydroxybutanoyl-[acyl-carrier-protein] hydro-lyase (rxn05329_c0), EC 4.2.1.59
   (R)-3-Hydroxybutanoyl-[acyl-carrier protein] → H2O + But-2-enoyl-[acyl-carrier protein]  (cytosol)

10. 3-hydroxyacyl-[acyl-carrier-protein] dehydratase (n-C4:0) (rxn07981_c0), EC 4.2.1.59
   (R)-3-Hydroxyacyl-[acyl-carrier protein] ⇌ H2O + But-2-enoyl-[acyl-carrier protein]  (cytosol)

11. (3R)-3-Hydroxybutanoyl-[acyl-carrier-protein] hydro-lyase (rxn05330_c0), EC 2.3.1.85, 2.3.1.86
   D-3-Hydroxyhexanoyl-[acp] ⇌ H2O + (2E)-Hexenoyl-[acp]  (cytosol)
   Genes: NZ_DS480320_1_31 or NZ_DS480325_1_175

12. Hexanoyl-[acyl-carrier protein]:oxoacyl- and enoyl-reducing and thioester-hydrolysing) (rxn05357_c0), EC 2.3.1.85, 2.3.1.86
   H+ + NADPH + (2E)-Hexenoyl-[acp] → NADP + Hexanoyl-ACP  (cytosol)
   Genes: NZ_DS480320_1_31

13. hexanoyl-[acyl-carrier protein]:malonyl-[acyl-carrier-protein] C-acyltransferase (decarboxylating) (rxn05350_c0), EC 2.3.1.179, 2.3.1.41
   H+ + Hexanoyl-ACP + Malonyl-acyl-carrierprotein- → CO2 + 3-oxooctanoyl-acp + ACP  (cytosol)
   Genes: NZ_DS480320_1_31 or NZ_DS480320_1_8 or NZ_DS480321_1_60 or NZ_DS480323_1_7 or NZ_DS480325_1_175

14. (3R)-3-Hydroxyoctanoyl-[acyl-carrier-protein]:NADP+ oxidoreductase (rxn05341_c0), EC 1.1.1.100
   NADP + (R)-3-Hydroxyoctanoyl-[acyl-carrier protein] ⇌ H+ + NADPH + 3-oxooctanoyl-acp  (cytosol)
   Genes: NZ_DS480320_1_31 or NZ_DS480325_1_175

15. (3R)-3-Hydroxypalmitoyl-[acyl-carrier-protein] hydro-lyase (rxn05332_c0), EC 2.3.1.85, 2.3.1.86
   R-3-hydroxypalmitoyl-acyl-carrierprotein- ⇌ H2O + (2E)-Hexadecenoyl-[acp]  (cytosol)
   Genes: NZ_DS480320_1_31 or NZ_DS480325_1_175

16. Hexadecanoyl-[acyl-carrier protein:malonyl-CoA C-acyltransferase(decarboxylating, oxoacyl- and enoyl-reducing and thioester-hydrolysing) (rxn05354_c0), EC 2.3.1.85, 2.3.1.86
   H+ + NADPH + (2E)-Hexadecenoyl-[acp] → NADP + hexadecanoyl-acp  (cytosol)
   Genes: NZ_DS480320_1_31

17. (3R)-3-Hydroxybutanoyl-[acyl-carrier-protein] hydro-lyase (rxn05334_c0), EC 2.3.1.85, 2.3.1.86
   (R)-3-Hydroxyoctanoyl-[acyl-carrier protein] → H2O + (2E)-Octenoyl-[acp]  (cytosol)
   Genes: NZ_DS480320_1_31 or NZ_DS480325_1_175

18. Octanoyl-[acyl-carrier protein]:malonyl-CoA C-acyltransferase(decarboxylating, oxoacyl- and enoyl-reducing and thioester-hydrolysing) (rxn05352_c0), EC 2.3.1.85, 2.3.1.86
   H+ + NADPH + (2E)-Octenoyl-[acp] → NADP + Octanoyl-ACP  (cytosol)
   Genes: NZ_DS480320_1_31

19. Octanoyl-[acyl-carrier protein]:malonyl-[acyl-carrier-protein] C-acyltransferase (decarboxylating) (rxn05343_c0), EC 2.3.1.179, 2.3.1.41
   H+ + Octanoyl-ACP + Malonyl-acyl-carrierprotein- → CO2 + 3-oxodecanoyl-acp + ACP  (cytosol)
   Genes: NZ_DS480320_1_31 or NZ_DS480320_1_8 or NZ_DS480321_1_60 or NZ_DS480323_1_7 or NZ_DS480325_1_175

20. (3R)-3-Hydroxydecanoyl-[acyl-carrier-protein]:NADP+ oxidoreductase (rxn05338_c0), EC 1.1.1.100
   H+ + NADPH + 3-oxodecanoyl-acp → NADP + (R)-3-Hydroxydecanoyl-[acyl-carrier protein]  (cytosol)
   Genes: NZ_DS480320_1_31 or NZ_DS480325_1_175

21. (3R)-3-Hydroxybutanoyl-[acyl-carrier-protein] hydro-lyase (rxn05333_c0), EC 2.3.1.85, 2.3.1.86
   (R)-3-Hydroxydecanoyl-[acyl-carrier protein] ⇌ H2O + (2E)-Decenoyl-[acp]  (cytosol)
   Genes: NZ_DS480320_1_31 or NZ_DS480325_1_175

22. Decanoyl-[acyl-carrier protein]:malonyl-CoA C-acyltransferase(decarboxylating, oxoacyl- and enoyl-reducing and thioester-hydrolysing) (rxn05356_c0), EC 2.3.1.85, 2.3.1.86
   H+ + NADPH + (2E)-Decenoyl-[acp] → NADP + Decanoyl-ACP  (cytosol)
   Genes: NZ_DS480320_1_31

23. Decanoyl-[acyl-carrier protein]:malonyl-[acyl-carrier-protein] C-acyltransferase (decarboxylating) (rxn05348_c0), EC 2.3.1.179, 2.3.1.41
   H+ + Decanoyl-ACP + Malonyl-acyl-carrierprotein- → CO2 + 3-oxododecanoyl-acp + ACP  (cytosol)
   Genes: NZ_DS480320_1_31 or NZ_DS480320_1_8 or NZ_DS480321_1_60 or NZ_DS480323_1_7 or NZ_DS480325_1_175

24. (3R)-3-Hydroxydodecanoyl-[acyl-carrier-protein]:NADP+ oxidoreductase (rxn05340_c0), EC 1.1.1.100
   NADP + D-3-Hydroxydodecanoyl-[acp] ⇌ H+ + NADPH + 3-oxododecanoyl-acp  (cytosol)
   Genes: NZ_DS480320_1_31 or NZ_DS480325_1_175

25. fatty-acyl-ACP hydrolase (rxn08433_c0), EC 3.1.2.14
   H2O + Decanoyl-ACP → H+ + ACP + Decanoate  (cytosol)

26. fatty-acid--CoA ligase (decanoate), peroxisomal (rxn09453_c0), EC 6.2.1.2, 6.2.1.3
   ATP + CoA + Decanoate → PPi + H+ + AMP + Decanoyl-CoA  (cytosol)
   Genes: NZ_DS480320_1_31

27. fatty-acyl-ACP hydrolase (rxn08438_c0), EC 3.1.2.14
   H2O + Octanoyl-ACP → H+ + ACP + octanoate  (cytosol)

28. octanoyl-CoA ligase (rxn09444_c0), EC 6.2.1.2, 6.2.1.3
   ATP + CoA + octanoate → PPi + H+ + AMP + Octanoyl-CoA  (cytosol)
   Genes: NZ_DS480320_1_31

29. (3R)-3-Hydroxypalmitoyl-[acyl-carrier-protein] hydro-lyase (rxn05335_c0), EC 2.3.1.85, 2.3.1.86
   HMA ⇌ H2O + (2E)-Tetradecenoyl-[acp]  (cytosol)
   Genes: NZ_DS480320_1_31 or NZ_DS480325_1_175

30. Tetradecanoyl-[acyl-carrier protein]:malonyl-CoA C-acyltransferase(decarboxylating, oxoacyl- and enoyl-reducing and thioester-hydrolysing) (rxn05351_c0), EC 2.3.1.85, 2.3.1.86
   H+ + NADPH + (2E)-Tetradecenoyl-[acp] → NADP + Myristoyl-ACP  (cytosol)
   Genes: NZ_DS480320_1_31

31. Tetradecanoyl-[acyl-carrier protein]:malonyl-[acyl-carrier-protein] C-acyltransferase (decarboxylating) (rxn05344_c0), EC 2.3.1.179, 2.3.1.41
   H+ + Myristoyl-ACP + Malonyl-acyl-carrierprotein- → CO2 + 3-oxohexadecanoyl-acp + ACP  (cytosol)
   Genes: NZ_DS480320_1_31 or NZ_DS480320_1_8 or NZ_DS480321_1_60 or NZ_DS480323_1_7 or NZ_DS480325_1_175

32. (3R)-3-Hydroxypalmitoyl-[acyl-carrier-protein]:NADP+ oxidoreductase (rxn05336_c0), EC 1.1.1.100
   NADP + R-3-hydroxypalmitoyl-acyl-carrierprotein- ⇌ H+ + NADPH + 3-oxohexadecanoyl-acp  (cytosol)
   Genes: NZ_DS480320_1_31 or NZ_DS480325_1_175

33. fatty-acyl-ACP hydrolase (rxn08434_c0), EC 3.1.2.14
   H2O + Myristoyl-ACP → H+ + ACP + Myristic acid  (cytosol)

34. acyl-coenzyme A ligase (rxn05736_c0), EC 6.2.1.2, 6.2.1.3
   ATP + CoA + Myristic acid → PPi + H+ + AMP + Myristoyl-CoA  (cytosol)
   Genes: NZ_DS480320_1_31

35. (3R)-3-Hydroxyhexanoyl-[acyl-carrier-protein]:NADP+ oxidoreductase (rxn05337_c0), EC 1.1.1.100
   NADP + D-3-Hydroxyhexanoyl-[acp] ⇌ H+ + NADPH + 3-Oxohexanoyl-[acp]  (cytosol)
   Genes: NZ_DS480320_1_31 or NZ_DS480325_1_175

36. (3R)-3-Hydroxybutanoyl-[acyl-carrier protein]:NADP+ oxidoreductase (rxn05339_c0), EC 1.1.1.100
   NADP + (R)-3-Hydroxybutanoyl-[acyl-carrier protein] ⇌ H+ + NADPH + Acetoacetyl-ACP  (cytosol)
   Genes: NZ_DS480320_1_31 or NZ_DS480325_1_175

37. (3R)-3-Hydroxytetradecanoyl-[acyl-carrier-protein]:NADP+ oxidoreductase (rxn05342_c0), EC 1.1.1.100
   NADP + HMA ⇌ H+ + NADPH + 3-oxotetradecanoyl-acp  (cytosol)
   Genes: NZ_DS480320_1_31 or NZ_DS480325_1_175

38. butyryl-[acyl-carrier protein]:malonyl-[acyl-carrier-protein] C-acyltransferase (decarboxylating) (rxn05346_c0), EC 2.3.1.179, 2.3.1.41
   H+ + Butyryl-ACP + Malonyl-acyl-carrierprotein- → CO2 + 3-Oxohexanoyl-[acp] + ACP  (cytosol)
   Genes: NZ_DS480320_1_31 or NZ_DS480320_1_8 or NZ_DS480321_1_60 or NZ_DS480323_1_7 or NZ_DS480325_1_175

39. Acyl-[acyl-carrier-protein]:malonyl-[acyl-carrier-protein] C-acyltransferase (decarboxylating) (rxn05347_c0), EC 2.3.1.179, 2.3.1.41
   H+ + Malonyl-acyl-carrierprotein- + Acetyl-ACP → CO2 + Acetoacetyl-ACP + ACP  (cytosol)
   Genes: NZ_DS480320_1_31 or NZ_DS480320_1_8 or NZ_DS480321_1_60 or NZ_DS480323_1_7 or NZ_DS480325_1_175

40. Dodecanoyl-[acyl-carrier protein]: malonyl-CoA C-acyltransferase(decarboxylating, oxoacyl- and enoyl-reducing and thioester-hydrolysing) (rxn05355_c0), EC 2.3.1.85, 2.3.1.86
   H+ + NADPH + (2E)-Dodecenoyl-[acp] → NADP + Dodecanoyl-ACP  (cytosol)
   Genes: NZ_DS480320_1_31

41. dodecanoyl-[acyl-carrier-protein]:malonyl-[acyl-carrier-protein] C-acyltransferase (decarboxylating) (rxn05345_c0), EC 2.3.1.179, 2.3.1.41
   H+ + Dodecanoyl-ACP + Malonyl-acyl-carrierprotein- → CO2 + 3-oxotetradecanoyl-acp + ACP  (cytosol)
   Genes: NZ_DS480320_1_31 or NZ_DS480320_1_8 or NZ_DS480321_1_60 or NZ_DS480323_1_7 or NZ_DS480325_1_175

42. Dodecanoyl-[acyl-carrier-protein] hydrolase (rxn06556_c0), EC 3.1.2.21
   H2O + Dodecanoyl-ACP → H+ + ACP + ddca  (cytosol)
   Genes: NZ_DS480317_1_95 or NZ_DS480326_1_1 or NZ_DS480326_1_67

43. acyl-coenzyme A ligase (rxn09452_c0), EC 6.2.1.2, 6.2.1.3
   ATP + CoA + ddca → PPi + H+ + AMP + Lauroyl-CoA  (cytosol)
   Genes: NZ_DS480320_1_31

44. 4-methyl-3-oxo-hexanoyl-ACP:NADP+ oxidoreductase (rxn05360_c0), EC 1.1.1.100
   H+ + NADPH + 4-methyl-3-oxo-hexanoyl-ACP ⇌ NADP + 4-methyl-3-hydroxy-hexanoyl-ACP  (cytosol)
   Genes: NZ_DS480325_1_175

45. 6-methyl-3-oxo-octanoyl-ACP:NADP+ oxidoreductase (rxn05364_c0), EC 1.1.1.100
   H+ + NADPH + 6-methyl-3-oxo-octanoyl-ACP ⇌ NADP + 6-methyl-3-hydroxy-octanoyl-ACP  (cytosol)
   Genes: NZ_DS480325_1_175

46. 8-methyl-3-oxo-decanoyl-ACP:NADP+ oxidoreductase (rxn05368_c0), EC 1.1.1.100
   H+ + NADPH + 8-methyl-3-oxo-decanoyl-ACP ⇌ NADP + 8-methyl-3-hydroxy-decanoyl-ACP  (cytosol)
   Genes: NZ_DS480325_1_175

47. 10-methyl-3-oxo-dodecanoyl-ACP:NADP+ oxidoreductase (rxn05372_c0), EC 1.1.1.100
   H+ + NADPH + 10-methyl-3-oxo-dodecanoyl-ACP ⇌ NADP + 10-methyl-3-hydroxy-dodecanoyl-ACP  (cytosol)
   Genes: NZ_DS480325_1_175

48. 12-methyl-3-oxo-tetra-decanoyl-ACP:NADP+ oxidoreductase (rxn05376_c0), EC 1.1.1.100
   H+ + NADPH + 12-methyl-3-oxo-tetra-decanoyl-ACP ⇌ NADP + 12-methyl-3-hydroxy-tetra-decanoyl-ACP  (cytosol)
   Genes: NZ_DS480325_1_175

49. 14-methyl-3-oxo-hexa-decanoyl-ACP:NADP+ oxidoreductase (rxn05380_c0), EC 1.1.1.100
   H+ + NADPH + 14-methyl-3-oxo-hexa-decanoyl-ACP ⇌ NADP + 14-methyl-3-hydroxy-hexa-decanoyl-ACP  (cytosol)
   Genes: NZ_DS480325_1_175

50. 5-methyl-3-oxo-hexanoyl-ACP:NADP+ oxidoreductase (rxn05385_c0), EC 1.1.1.100
   H+ + NADPH + 5-methyl-3-oxo-hexanoyl-ACP ⇌ NADP + 5-methyl-3-hydroxy-hexanoyl-ACP  (cytosol)
   Genes: NZ_DS480325_1_175

51. 7-methyl-3-oxo-octanoyl-ACP:NADP+ oxidoreductase (rxn05389_c0), EC 1.1.1.100
   H+ + NADPH + 7-methyl-3-oxo-octanoyl-ACP ⇌ NADP + 7-methyl-3-hydroxy-octanoyl-ACP  (cytosol)
   Genes: NZ_DS480325_1_175

52. 9-methyl-3-oxo-decanoyl-ACP:NADP+ oxidoreductase (rxn05393_c0), EC 1.1.1.100
   H+ + NADPH + 9-methyl-3-oxo-decanoyl-ACP ⇌ NADP + 9-methyl-3-hydroxy-decanoyl-ACP  (cytosol)
   Genes: NZ_DS480325_1_175

53. 11-methyl-3-oxo-dodecanoyl-ACP:NADP+ oxidoreductase (rxn05397_c0), EC 1.1.1.100
   H+ + NADPH + 11-methyl-3-oxo-dodecanoyl-ACP ⇌ NADP + 11-methyl-3-hydroxy-dodecanoyl-ACP  (cytosol)
   Genes: NZ_DS480325_1_175

54. 13-methyl-3-oxo-tetra-decanoyl-ACP:NADP+ oxidoreductase (rxn05401_c0), EC 1.1.1.100
   H+ + NADPH + 13-methyl-3-oxo-tetra-decanoyl-ACP ⇌ NADP + 13-methyl-3-hydroxy-tetra-decanoyl-ACP  (cytosol)
   Genes: NZ_DS480325_1_175

55. 15-methyl-3-oxo-hexa-decanoyl-ACP:NADP+ oxidoreductase (rxn05405_c0), EC 1.1.1.100
   H+ + NADPH + 15-methyl-3-oxo-hexa-decanoyl-ACP ⇌ NADP + 15-methyl-3-hydroxy-hexa-decanoyl-ACP  (cytosol)
   Genes: NZ_DS480325_1_175

56. 4-methyl-3-oxo-pentanoyl-ACP:NADP+ oxidoreductase (rxn05410_c0), EC 1.1.1.100
   H+ + NADPH + 4-methyl-3-oxo-pentanoyl-ACP ⇌ NADP + 4-methyl-3-hydroxy-pentanoyl-ACP  (cytosol)
   Genes: NZ_DS480325_1_175

57. 6-methyl-3-oxo-heptanoyl-ACP:NADP+ oxidoreductase (rxn05414_c0), EC 1.1.1.100
   H+ + NADPH + 6-methyl-3-oxo-heptanoyl-ACP ⇌ NADP + 6-methyl-3-hydroxy-heptanoyl-ACP  (cytosol)
   Genes: NZ_DS480325_1_175

58. 8-methyl-3-oxo-nonanoyl-ACP:NADP+ oxidoreductase (rxn05418_c0), EC 1.1.1.100
   H+ + NADPH + 8-methyl-3-oxo-nonanoyl-ACP ⇌ NADP + 8-methyl-3-hydroxy-nonanoyl-ACP  (cytosol)
   Genes: NZ_DS480325_1_175

59. 10-methyl-3-oxo-undecanoyl-ACP:NADP+ oxidoreductase (rxn05422_c0), EC 1.1.1.100
   H+ + NADPH + 10-methyl-3-oxo-undecanoyl-ACP ⇌ NADP + 10-methyl-3-hydroxy-undecanoyl-ACP  (cytosol)
   Genes: NZ_DS480325_1_175

60. 12-methyl-3-oxo-tridecanoyl-ACP:NADP+ oxidoreductase (rxn05426_c0), EC 1.1.1.100
   H+ + NADPH + 12-methyl-3-oxo-tridecanoyl-ACP ⇌ NADP + 12-methyl-3-hydroxy-tridecanoyl-ACP  (cytosol)
   Genes: NZ_DS480325_1_175

61. 14-methyl-3-oxo-pentadecanoyl-ACP:NADP+ oxidoreductase (rxn05430_c0), EC 1.1.1.100
   H+ + NADPH + 14-methyl-3-oxo-pentadecanoyl-ACP ⇌ NADP + 14-methyl-3-hydroxy-pentadecanoyl-ACP  (cytosol)
   Genes: NZ_DS480325_1_175

62. 3-Hydroxyoctodecanoyl-ACP:NADP+ oxidoreductase (rxn05461_c0), EC 1.1.1.100
   H+ + NADPH + 3-Oxooctodecanoyl-ACP ⇌ NADP + 3-Hydroxyoctodecanoyl-ACP  (cytosol)
   Genes: NZ_DS480325_1_175

63. (3R)-3-Hydroxypalmitoyl-[acyl-carrier protein] hydro-lyase (rxn06698_c0), EC 4.2.1.59
   R-3-hydroxypalmitoyl-acyl-carrierprotein- ⇌ H2O + 2-Hexadecenoyl-[acyl-carrier protein]  (cytosol)

64. 3-oxoacyl-[acyl-carrier-protein] synthase (n-C12:1) (rxn07997_c0), EC 2.3.1.179, 2.3.1.41
   H+ + Malonyl-acyl-carrierprotein- + cis-dec-3-enoyl-[acyl-carrier protein] → CO2 + ACP + 3-oxo-cis-dodec-5-enoyl-[acyl-carrier protein]  (cytosol)
   Genes: NZ_DS480321_1_60 or NZ_DS480323_1_7

65. 3-oxoacyl-[acyl-carrier-protein] reductase (n-C12:1) (rxn07987_c0), EC 1.1.1.100
   H+ + NADPH + 3-oxo-cis-dodec-5-enoyl-[acyl-carrier protein] ⇌ NADP + (R)-3-hydroxy-cis-dodec-5-enoyl-[acyl-carrier protein]  (cytosol)
   Genes: NZ_DS480325_1_175

66. 3-hydroxyacyl-[acyl-carrier-protein] dehydratase (n-C12:1) (rxn07976_c0), EC 4.2.1.59
   (R)-3-hydroxy-cis-dodec-5-enoyl-[acyl-carrier protein] → H2O + trans-3-cis-5-dodecenoyl-[acyl-carrier protein]  (cytosol)

67. 3-oxoacyl-[acyl-carrier-protein] synthase (n-C14:1) (rxn07998_c0), EC 2.3.1.179, 2.3.1.41
   H+ + Malonyl-acyl-carrierprotein- + cis-dodec-5-enoyl-[acyl-carrier protein] → CO2 + ACP + 3-oxo-cis-myristol-7-eoyl-[acyl-carrier protein]  (cytosol)
   Genes: NZ_DS480321_1_60 or NZ_DS480323_1_7

68. 3-oxoacyl-[acyl-carrier-protein] reductase (n-C14:1) (rxn07989_c0), EC 1.1.1.100
   H+ + NADPH + 3-oxo-cis-myristol-7-eoyl-[acyl-carrier protein] ⇌ NADP + (R)-3-hydroxy-cis-myristol-7-eoyl-[acyl-carrier protein]  (cytosol)
   Genes: NZ_DS480325_1_175

69. 3-hydroxyacyl-[acyl-carrier-protein] dehydratase (n-C14:1) (rxn07977_c0), EC 4.2.1.59
   (R)-3-hydroxy-cis-myristol-7-eoyl-[acyl-carrier protein] → H2O + trans-3-cis-7-myristoleoyl-[acyl-carrier protein]  (cytosol)

70. 3-oxoacyl-[acyl-carrier-protein] synthase (n-C16:1) (rxn08000_c0), EC 2.3.1.179, 2.3.1.41
   H+ + Malonyl-acyl-carrierprotein- + Tetradecenoyl-ACP → CO2 + ACP + 3-oxo-cis-palm-9-eoyl-[acyl-carrier protein]  (cytosol)
   Genes: NZ_DS480321_1_60 or NZ_DS480323_1_7

71. 3-oxoacyl-[acyl-carrier-protein] reductase (n-C16:1) (rxn07991_c0), EC 1.1.1.100
   H+ + NADPH + 3-oxo-cis-palm-9-eoyl-[acyl-carrier protein] ⇌ NADP + (R)-3-hydroxy-cis-palm-9-eoyl-[acyl-carrier protein]  (cytosol)
   Genes: NZ_DS480325_1_175

72. 3-hydroxyacyl-[acyl-carrier-protein] dehydratase (n-C16:1) (rxn07978_c0), EC 4.2.1.59
   (R)-3-hydroxy-cis-palm-9-eoyl-[acyl-carrier protein] → H2O + trans-3-cis-9-palmitoleoyl-[acyl-carrier protein]  (cytosol)

73. 3-oxoacyl-[acyl-carrier-protein] synthase (n-C18:0) (rxn08001_c0), EC 2.3.1.179, 2.3.1.41
   H+ + Malonyl-acyl-carrierprotein- + Palmitoyl-ACP → CO2 + ACP + 3-Oxooctadecanoyl-[acyl-carrier protein]  (cytosol)
   Genes: NZ_DS480321_1_60 or NZ_DS480323_1_7

74. 3-oxoacyl-[acyl-carrier-protein] reductase (n-C18:0) (rxn07992_c0), EC 1.1.1.100
   H+ + NADPH + 3-Oxooctadecanoyl-[acyl-carrier protein] ⇌ NADP + R-3-Hydroxyoctadecanoyl-acyl-carrierprotein-  (cytosol)
   Genes: NZ_DS480325_1_175

75. 3-hydroxyacyl-[acyl-carrier-protein] dehydratase (n-C18:0) (rxn07979_c0), EC 4.2.1.59
   R-3-Hydroxyoctadecanoyl-acyl-carrierprotein- → H2O + trans-octadec-2-enoyl-[acyl-carrier protein]  (cytosol)

76. 3-oxoacyl-[acyl-carrier-protein] synthase (n-C18:1) (rxn08002_c0), EC 2.3.1.179, 2.3.1.41
   H+ + Malonyl-acyl-carrierprotein- + Hexadecenoyl-ACP → CO2 + ACP + 3-oxo-cis-vacc-11-enoyl-[acyl-carrier protein]  (cytosol)
   Genes: NZ_DS480321_1_60 or NZ_DS480323_1_7

77. 3-oxoacyl-[acyl-carrier-protein] reductase (n-C18:1) (rxn07993_c0), EC 1.1.1.100
   H+ + NADPH + 3-oxo-cis-vacc-11-enoyl-[acyl-carrier protein] ⇌ NADP + (R)-3-hydroxy-cis-vacc-11-enoyl-[acyl-carrier protein]  (cytosol)
   Genes: NZ_DS480325_1_175

78. 3-hydroxyacyl-[acyl-carrier-protein] dehydratase (n-C18:1) (rxn07980_c0), EC 4.2.1.59
   (R)-3-hydroxy-cis-vacc-11-enoyl-[acyl-carrier protein] → H2O + trans-3-cis-11-vacceoyl-[acyl-carrier protein]  (cytosol)

79. fatty-acid-CoA ligase (decanoate transport via vectoral Co-A coupling) (rxn08448_c0), EC 6.2.1.2, 6.2.1.3
   ATP [cytosol] + CoA [cytosol] + H+ [extracellular space] + Decanoate [extracellular space] → PPi [cytosol] + 2 H+ [cytosol] + AMP [cytosol] + Decanoyl-CoA [cytosol]
   Genes: NZ_DS480320_1_31

80. fatty-acid-CoA ligase (dodecanoate transport via vectoral Co-A coupling) (rxn08449_c0), EC 6.2.1.2, 6.2.1.3
   ATP [cytosol] + CoA [cytosol] + H+ [extracellular space] + ddca [extracellular space] → PPi [cytosol] + 2 H+ [cytosol] + AMP [cytosol] + Lauroyl-CoA [cytosol]
   Genes: NZ_DS480320_1_31

81. fatty-acid-CoA ligase (tetradecanoate transport via vectoral Co-A coupling) (rxn08450_c0), EC 6.2.1.2, 6.2.1.3
   ATP [cytosol] + CoA [cytosol] + H+ [extracellular space] + Myristic acid [extracellular space] → PPi [cytosol] + 2 H+ [cytosol] + AMP [cytosol] + Myristoyl-CoA [cytosol]
   Genes: NZ_DS480320_1_31

82. fatty-acid-CoA ligase (tetradecenoate transport via vectoral Co-A coupling) (rxn08451_c0), EC 6.2.1.2, 6.2.1.3
   ATP [cytosol] + CoA [cytosol] + H+ [extracellular space] + tetradecenoate [extracellular space] → PPi [cytosol] + H+ [cytosol] + AMP [cytosol] + Tetradecenoyl-CoA [cytosol]
   Genes: NZ_DS480320_1_31

83. fatty-acid-CoA ligase (hexadecanoate transport via vectoral Co-A coupling) (rxn08452_c0), EC 6.2.1.2, 6.2.1.3
   ATP [cytosol] + CoA [cytosol] + H+ [extracellular space] + Palmitate [extracellular space] → PPi [cytosol] + 2 H+ [cytosol] + AMP [cytosol] + Palmitoyl-CoA [cytosol]
   Genes: NZ_DS480320_1_31

84. fatty-acid-CoA ligase (hexadecenoate transport via vectoral Co-A coupling) (rxn08453_c0), EC 6.2.1.2, 6.2.1.3
   ATP [cytosol] + CoA [cytosol] + H+ [extracellular space] + hexadecenoate [extracellular space] → PPi [cytosol] + H+ [cytosol] + AMP [cytosol] + Hexadecenoyl-CoA [cytosol]
   Genes: NZ_DS480320_1_31

85. fatty-acid-CoA ligase (octadecanoate transport via vectoral Co-A coupling) (rxn08454_c0), EC 6.2.1.2, 6.2.1.3
   ATP [cytosol] + CoA [cytosol] + H+ [extracellular space] + ocdca [extracellular space] → PPi [cytosol] + 2 H+ [cytosol] + AMP [cytosol] + strcoa [cytosol]
   Genes: NZ_DS480320_1_31

86. fatty-acid-CoA ligase (octadecenoate transport via vectoral Co-A coupling) (rxn08455_c0), EC 6.2.1.2, 6.2.1.3
   ATP [cytosol] + CoA [cytosol] + H+ [extracellular space] + octadecenoate [extracellular space] → PPi [cytosol] + H+ [cytosol] + AMP [cytosol] + Octadecenoyl-CoA [cytosol]
   Genes: NZ_DS480320_1_31

87. fatty-acid-CoA ligase (hexanoate transport via vectoral Co-A coupling) (rxn08456_c0), EC 6.2.1.2, 6.2.1.3
   ATP [cytosol] + CoA [cytosol] + H+ [extracellular space] + Hexanoate [extracellular space] → PPi [cytosol] + 2 H+ [cytosol] + AMP [cytosol] + Hexanoyl-CoA [cytosol]
   Genes: NZ_DS480320_1_31

88. fatty-acid-CoA ligase (octanoate transport via vectoral Co-A coupling) (rxn08457_c0), EC 6.2.1.2, 6.2.1.3
   ATP [cytosol] + CoA [cytosol] + H+ [extracellular space] + octanoate [extracellular space] → PPi [cytosol] + 2 H+ [cytosol] + AMP [cytosol] + Octanoyl-CoA [cytosol]
   Genes: NZ_DS480320_1_31

89. fatty-acid--CoA ligase (octadecynoate) (rxn09447_c0), EC 6.2.1.2, 6.2.1.3
   ATP + CoA + octadecynoate → PPi + AMP + Octadecynoyl-CoA  (cytosol)
   Genes: NZ_DS480320_1_31

90. fatty-acyl-ACP hydrolase (rxn09456_c0), EC 3.1.2.14
   H2O + Octadecanoyl-ACP → H+ + ACP + ocdca  (cytosol)

91. acyl-coenzyme A ligase (rxn09449_c0), EC 6.2.1.2, 6.2.1.3
   ATP + CoA + ocdca → PPi + H+ + AMP + strcoa  (cytosol)
   Genes: NZ_DS480320_1_31

92. fatty-acid--CoA ligase (Iso-C16:1) (rxn10019_c0), EC 6.2.1.2, 6.2.1.3
   ATP + CoA + Fatty acid (Iso-C16:1) ⇌ PPi + H+ + AMP + Iso-C16:1 CoA  (cytosol)
   Genes: NZ_DS480320_1_31

93. fatty-acid--CoA ligase (anteiso-C17:1) (rxn10020_c0), EC 6.2.1.2, 6.2.1.3
   ATP + CoA + Fatty acid (Anteiso-C17:1) ⇌ PPi + H+ + AMP + Anteiso-C17:1 CoA  (cytosol)
   Genes: NZ_DS480320_1_31

94. fatty-acid--CoA ligase (Iso-C17:1) (rxn10021_c0), EC 6.2.1.2, 6.2.1.3
   ATP + CoA + Fatty acid (Iso-C17:1) ⇌ PPi + H+ + AMP + Iso-C17:1 CoA  (cytosol)
   Genes: NZ_DS480320_1_31

95. fatty-acid--CoA ligase (Iso-C14:0) (rxn10404_c0), EC 6.2.1.2, 6.2.1.3
   ATP + CoA + fa1 → PPi + AMP + Iso-C14:0 CoA  (cytosol)
   Genes: NZ_DS480320_1_31

96. fatty-acid--CoA ligase (anteiso-C15:0) (rxn10405_c0), EC 6.2.1.2, 6.2.1.3
   ATP + CoA + fa4 → PPi + AMP + Anteiso-C15:0 CoA  (cytosol)
   Genes: NZ_DS480320_1_31

97. fatty-acid--CoA ligase (Iso-C15:0) (rxn10406_c0), EC 6.2.1.2, 6.2.1.3
   ATP + CoA + fa3 → PPi + AMP + Iso-C15:0 CoA  (cytosol)
   Genes: NZ_DS480320_1_31

98. fatty-acid--CoA ligase (Iso-C16:0) (rxn10407_c0), EC 6.2.1.2, 6.2.1.3
   ATP + CoA + fa6 → PPi + AMP + Iso-C16:0 CoA  (cytosol)
   Genes: NZ_DS480320_1_31

99. fatty-acid--CoA ligase (Iso-C17:0) (rxn10409_c0), EC 6.2.1.2, 6.2.1.3
   ATP + CoA + fa11 → PPi + AMP + Iso-C17:0 CoA  (cytosol)
   Genes: NZ_DS480320_1_31

100. acyl coa transferase (c18:1(c9)) (rxn12282_c0), EC 6.2.1.2, 6.2.1.3
   ATP + CoA + Oleate → PPi + H+ + AMP + cis-octadec-9-enoyl-coa  (cytosol)
   Genes: NZ_DS480320_1_31

101. b-ketoacyl synthetase (Iso-C14:0) (rxn13667_c0), EC 2.3.1.179, 2.3.1.41
   12 H+ + 8 NADPH + 4 Malonyl-acyl-carrierprotein- + Iso-C6:0 ACP → 4 H2O + 4 CO2 + 8 NADP + 4 ACP + Iso-C14:0 ACP  (cytosol)
   Genes: NZ_DS480321_1_60 or NZ_DS480323_1_7

102. b-ketoacyl synthetase (Iso-C15:0) (rxn13668_c0), EC 2.3.1.179, 2.3.1.41
   12 H+ + 8 NADPH + 4 Malonyl-acyl-carrierprotein- + Iso-C7:0 ACP → 4 H2O + 4 CO2 + 8 NADP + 4 ACP + iso-C15:0 ACP  (cytosol)
   Genes: NZ_DS480321_1_60 or NZ_DS480323_1_7

103. b-ketoacyl synthetase (C15:0) (rxn13669_c0), EC 2.3.1.179, 2.3.1.41
   15 H+ + 10 NADPH + 5 Malonyl-acyl-carrierprotein- + Fatty Acid (n-C5:0 ACP) → 5 H2O + 5 CO2 + 10 NADP + 5 ACP + pentadecanoyl-ACP (n-C15:0ACP)  (cytosol)
   Genes: NZ_DS480321_1_60 or NZ_DS480323_1_7

104. b-ketoacyl synthetase (Iso-C16:0) (rxn13671_c0), EC 2.3.1.179, 2.3.1.41
   15 H+ + 10 NADPH + 5 Malonyl-acyl-carrierprotein- + Iso-C6:0 ACP → 5 H2O + 5 CO2 + 10 NADP + 5 ACP + Iso-C16:0 ACP  (cytosol)
   Genes: NZ_DS480321_1_60 or NZ_DS480323_1_7

105. b-ketoacyl synthetase (C17:0) (rxn13673_c0), EC 2.3.1.179, 2.3.1.41
   18 H+ + 12 NADPH + 6 Malonyl-acyl-carrierprotein- + Fatty Acid (n-C5:0 ACP) → 6 H2O + 6 CO2 + 12 NADP + 6 ACP + heptadecanoyl-ACP (n-C17:0ACP)  (cytosol)
   Genes: NZ_DS480321_1_60 or NZ_DS480323_1_7

106. RXN-9548 (rxn34724_c0), EC 3.1.2.14
   H2O + Stearoyl-[acyl-carrier protein] → H+ + ACP + ocdca  (cytosol)